Path2Models BMID000000142288: Vitamin B6 metabolism
Organism: Riemerella anatipestifer RA-CH-1
8 reactions and 4 genes.
The model assigns no subsystems; reactions are grouped by the KEGG pathway of their KEGG reaction, so a group may be only a fragment of its pathway. Arrows are two-way because the pipeline did not curate directions.

reaction | equation | compartment | EC | gene rule | PMID
Pyridoxamine:oxygen oxidoreductase (deaminating) | H2O + dioxygen + pyridoxaminium(1+) ⇌ NH4(+) + hydrogen peroxide + pyridoxal | intracellular | 1.4.3.5 | B739_1480 | -
Pyridoxamine-5'-phosphate:oxygen oxidoreductase (deaminating) | H2O + pyridoxamine 5'-phosphate(1-) + dioxygen ⇌ NH4(+) + pyridoxal 5'-phosphate + hydrogen peroxide | intracellular | 1.4.3.5 | B739_1480 | -
Pyridoxine 5-phosphate:oxygen oxidoreductase | dioxygen + pyridoxine 5'-phosphate(2-) ⇌ pyridoxal 5'-phosphate + hydrogen peroxide | intracellular | 1.4.3.5 | B739_1480 | -
Pyridoxine:oxygen oxidoreductase (deaminating) | dioxygen + pyridoxine ⇌ hydrogen peroxide + pyridoxal | intracellular | 1.1.3.12, 1.4.3.5 | B739_1480 | -
Pyridoxine:NADP+ 4-oxidoreductase | H(+) + pyridoxal + NADPH ⇌ pyridoxine + NADP(+) | intracellular | 1.1.1.65 | B739_1480 | -
NAD-dependent threonine 4-phosphate dehydrogenase | 2 H(+) + NADH(2-) + (2S)-2-amino-3-oxo-4-(phosphonatooxy)butanoate ⇌ 4-(phosphonooxy)-L-threonine + NAD(+) | intracellular | 1.1.1.262 | B739_0885 | -
O-Phospho-4-hydroxy-L-threonine:2-oxoglutarate aminotransferase | 2-oxoglutarate + 4-(phosphonooxy)-L-threonine ⇌ (R)-3-hydroxy-2-oxo-4-(phosphonatoooxy)butanoate + L-glutamate | intracellular | 2.6.1.52 | B739_1924 | -
pyridoxine 5'-phosphate synthase | H(+) + 2 H2O + pyridoxine 5'-phosphate(2-) + phosphate ⇌ 3-ammonio-2-oxopropyl phosphate(1-) + 1-deoxy-D-xylulose 5-phosphate(2-) | intracellular | 2.6.99.2 | B739_1401 | -